bin36.fa_assembly.RAST.mdl (vicru93/Community-scale-metabolic-modelling-in-AD), a genome-scale metabolic model of an organism or community that the file does not name: subsystems with one or two reactions
The model file names no subsystems; reactions are grouped by the subsystem or pathway that their identifiers have in BiGG, VMH, KEGG or MetaCyc, so a group may be only a fragment of its pathway.

Biosynthesis of siderophore group nonribosomal peptides
1. Isochorismate pyruvate-hydrolase, EC 3.3.2.1
   H2O + Isochorismate -> Pyruvate + 2,3-Dihydroxy-2,3-dihydrobenzoate  (cytosol)
   Genes: bin36.fa_assembly.RAST.CDS.100 and bin36.fa_assembly.RAST.CDS.100_mRNA

Benzoate degradation
1. (S)-3-Hydroxybutanoyl-CoA:NADP+ oxidoreductase, EC 1.1.1.157
   NADPH + H+ + Acetoacetyl-CoA -> NADP + (S)-3-Hydroxybutyryl-CoA  (cytosol)
   Genes: bin36.fa_assembly.RAST.CDS.581 and bin36.fa_assembly.RAST.CDS.581_mRNA and bin36.fa_assembly.RAST.CDS.315 and bin36.fa_assembly.RAST.CDS.1502
2. Succinyl-CoA:3-oxoadipate CoA-transferase, EC 2.8.3.6
   5 H+ + Succinyl-CoA + 3-Oxoadipate <-> Succinate + 3-Oxoadipyl-CoA  (cytosol)
   Genes: bin36.fa_assembly.RAST.CDS.1101 and bin36.fa_assembly.RAST.CDS.1101_mRNA

Amino Acid Metabolism
1. aminopeptidase, EC 3.4.13.18
   H2O + gly-asp-L <-> Glycine + L-Aspartate  (cytosol)
   Genes: bin36.fa_assembly.RAST.CDS.1227 and bin36.fa_assembly.RAST.CDS.1227_mRNA
2. methionyl aminopeptidase
   H2O + gly-glu-L <-> L-Glutamate + Glycine  (cytosol)
   Genes: bin36.fa_assembly.RAST.CDS.1227 and bin36.fa_assembly.RAST.CDS.1227_mRNA

Pentose and glucuronate interconversions
1. L-ribulose-5-phosphate 4-epimerase, EC 5.1.3.4
   L-ribulose-5-phosphate <-> D-Xylulose5-phosphate  (cytosol)
   Genes: bin36.fa_assembly.RAST.CDS.641 and bin36.fa_assembly.RAST.CDS.641_mRNA

Cysteine Metabolism
1. O3-acetyl-L-serine:thiosulfate 2-amino-2-carboxyethyltransferase (reducing, L-cysteine-forming), EC 2.5.1.49, 2.5.1.47
   H2S2O3 + O-Acetyl-L-serine + trdrd -> Acetate + H+ + Sulfite + L-Cysteine + trdox  (cytosol)
   Genes: bin36.fa_assembly.RAST.CDS.1623 and bin36.fa_assembly.RAST.CDS.1623_mRNA
2. Adenosine 3',5'-bisphosphate 3'-phosphohydrolase, EC 3.1.3.7
   H2O + Adenosine 3-5-bisphosphate -> Phosphate + AMP  (cytosol)

Taurine and hypotaurine metabolism
1. ATP:acetate phosphotransferase, EC 2.7.2.1, 2.7.2.15
   ATP + Acetate <-> ADP + Acetylphosphate  (cytosol)
   Genes: bin36.fa_assembly.RAST.CDS.241_mRNA and bin36.fa_assembly.RAST.CDS.241 and bin36.fa_assembly.RAST.CDS.1249 and bin36.fa_assembly.RAST.CDS.1249_mRNA

Selenoamino acid metabolism
1. ATP:L-selenomethione S-adenosyltransferase, EC 2.5.1.6
   H2O + ATP + Selenomethionine -> Phosphate + PPi + H+ + Se-Adenosylselenomethionine  (cytosol)
   Genes: bin36.fa_assembly.RAST.CDS.1450_mRNA and bin36.fa_assembly.RAST.CDS.1450

poly(ribitol phosphate) wall teichoic acid biosynthesis I (B. subtilis)
1. UDP-N-acetyl-D-mannosamine:N-acetyl-beta-D-glucosaminyldiphosphoundecaprenol beta-1,4-N-acetylmannosaminyltransferase, EC 2.4.1.187
   UDP-N-acetyl-D-mannosamine + Undecaprenyl diphospho N-acetyl-glucosamine <-> UDP + N-Acetyl-beta-D-mannosaminyl-1,4-N-acetyl-D- glucosaminyldiphosphoundecaprenol  (cytosol)
   Genes: bin36.fa_assembly.RAST.CDS.1607 and bin36.fa_assembly.RAST.CDS.1607_mRNA

L-lysine biosynthesis I
1. L-Aspartate-4-semialdehyde hydro-lyase (adding pyruvate and cyclizing), EC 4.2.1.52
   Pyruvate + L-Aspartate4-semialdehyde -> 2 H2O + H+ + Dihydrodipicolinate  (cytosol)
   Genes: bin36.fa_assembly.RAST.CDS.451_mRNA and bin36.fa_assembly.RAST.CDS.451 and bin36.fa_assembly.RAST.CDS.406 and bin36.fa_assembly.RAST.CDS.406_mRNA

Teichoic acid biosynthesis
1. trans-hexaprenyltranstransferase, EC 2.5.1.-, 2.5.1.30
   Isopentenyldiphosphate + all-trans-Hexaprenyl diphosphate -> PPi + H+ + all-trans-Heptaprenyl diphosphate  (cytosol)
   Genes: bin36.fa_assembly.RAST.CDS.753 and bin36.fa_assembly.RAST.CDS.753_mRNA

Riboflavin metabolism
1. ATP:riboflavin 5'-phosphotransferase, EC 2.7.1.26
   ATP + Riboflavin <-> ADP + FMN + H+  (cytosol)
   Genes: bin36.fa_assembly.RAST.CDS.798
2. ATP:FMN adenylyltransferase, EC 2.7.7.2
   ATP + FMN -> PPi + FAD  (cytosol)
   Genes: bin36.fa_assembly.RAST.CDS.798

Peptidoglycan Metabolism
1. Undecaprenyl-diphospho-N-acetylmuramoyl-(N-acetylglucosamine)-, EC 6.3.1.2
   ATP + NH3 + Undecaprenyl-diphospho-N-acetylmuramoyl-(N-acetylglucosamine)-L-alanyl-D-glutamyl-L-lysyl-D-alanyl-D-alanine -> ADP + Phosphate + H+ + Undecaprenyl-diphospho-N-acetylmuramoyl-(N-acetylglucosamine)-L-alanyl-D-glutaminyl-L-lysyl-D-alanyl-D-alanine  (cytosol)
   Genes: bin36.fa_assembly.RAST.CDS.757 and bin36.fa_assembly.RAST.CDS.1194 and bin36.fa_assembly.RAST.CDS.1194_mRNA and bin36.fa_assembly.RAST.CDS.757_mRNA

Purine and Pyrimidine Biosynthesis
1. guanylate kinase (GMP:dATP)
   H+ + dATP + GMP <-> GDP + dADP  (cytosol)
   Genes: bin36.fa_assembly.RAST.CDS.1210_mRNA and bin36.fa_assembly.RAST.CDS.1210

Lipoic acid metabolism
1. ATP:lipoate adenylyltransferase, EC 2.7.7.63
   ATP + Lipoate -> PPi + Lipoyl-AMP  (cytosol)
   Genes: bin36.fa_assembly.RAST.CDS.1142 and bin36.fa_assembly.RAST.CDS.1142_mRNA
2. ATP:lipoate adenylyltransferase, EC 2.7.7.63
   ATP + (R)-Lipoic acid -> PPi + Lipoyl-AMP  (cytosol)
   Genes: bin36.fa_assembly.RAST.CDS.1142 and bin36.fa_assembly.RAST.CDS.1142_mRNA

Murein Biosynthesis
1. murein D,D-carboxypeptidase (murein5p4p) (periplasm), EC 3.4.16.4
   H2O + two linked disacharide pentapeptide and tetrapeptide murein units (uncrosslinked, middle of chain) <-> D-Alanine + two linked disacharide tetrapeptide murein units (uncrosslinked, middle of chain)  (cytosol)
   Genes: bin36.fa_assembly.RAST.CDS.736 and bin36.fa_assembly.RAST.CDS.736_mRNA
2. murein D,D-carboxypeptidase (murein5px4p) (periplasm), EC 3.4.16.4
   H2O + two disacharide linked murein units, pentapeptide crosslinked tetrapeptide (A2pm->D-ala) (middle of chain) <-> D-Alanine + two disacharide linked murein units, tetrapeptide corsslinked tetrapeptide (A2pm->D-ala) (middle of chain)  (cytosol)
   Genes: bin36.fa_assembly.RAST.CDS.736 and bin36.fa_assembly.RAST.CDS.736_mRNA

Transport, Vacuolar
1. L-asparagine transport in via proton symport
   H+ [extracellular space] + L-Asparagine [extracellular space] <-> H+ [cytosol] + L-Asparagine [cytosol]
   Genes: bin36.fa_assembly.RAST.CDS.223_mRNA and bin36.fa_assembly.RAST.CDS.223

rubber biosynthesis
1. Farnesyl diphosphate:Isopentenyl diphosphate farnesyl cistransferase, EC 2.5.1.-
   Isopentenyldiphosphate + Farnesyldiphosphate -> PPi + H+ + trans,trans,cis-Geranylgeranyl diphosphate  (cytosol)
   Genes: bin36.fa_assembly.RAST.CDS.814_mRNA and bin36.fa_assembly.RAST.CDS.814

Tryptophan metabolism
1. L-tryptophan indole-lyase (deaminating; pyruvate-forming), EC 4.1.99.1
   H2O + L-Tryptophan -> NH3 + Pyruvate + indol  (cytosol)
   Genes: bin36.fa_assembly.RAST.CDS.1515 and bin36.fa_assembly.RAST.CDS.1515_mRNA
2. rxn02989
   2-Amino-3-carboxymuconate semialdehyde -> H2O + Quinolinate  (cytosol)

Fructose and mannose metabolism
1. D-Fructose 1-phosphate D-glyceraldehyde-3-phosphate-lyase, EC 4.1.2.13
   D-fructose-1-phosphate <-> Glycerone-phosphate + D-Glyceraldehyde  (cytosol)
   Genes: bin36.fa_assembly.RAST.CDS.498_mRNA and bin36.fa_assembly.RAST.CDS.498
2. D-Mannose 6-phosphate 1,6-phosphomutase, EC 5.4.2.8
   D-mannose-6-phosphate <-> D-Mannose1-phosphate  (cytosol)
   Genes: bin36.fa_assembly.RAST.CDS.1389_mRNA and bin36.fa_assembly.RAST.CDS.1389

Fatty acid activation
1. fatty-acid--CoA ligase (hexadecenoate), peroxisomal
   ATP + CoA + hexadecenoate -> PPi + AMP + Hexadecenoyl-CoA  (cytosol)
   Genes: bin36.fa_assembly.RAST.CDS.254 and bin36.fa_assembly.RAST.CDS.33_mRNA and bin36.fa_assembly.RAST.CDS.33 and bin36.fa_assembly.RAST.CDS.1447 and bin36.fa_assembly.RAST.CDS.1447_mRNA and bin36.fa_assembly.RAST.CDS.254_mRNA
2. fatty-acid--CoA ligase (octadecenoate)
   ATP + CoA + octadecenoate -> PPi + AMP + Octadecenoyl-CoA  (cytosol)
   Genes: bin36.fa_assembly.RAST.CDS.254 and bin36.fa_assembly.RAST.CDS.33_mRNA and bin36.fa_assembly.RAST.CDS.33 and bin36.fa_assembly.RAST.CDS.1447 and bin36.fa_assembly.RAST.CDS.1447_mRNA and bin36.fa_assembly.RAST.CDS.254_mRNA

Glutathione metabolism
1. L-cysteinylglycine dipeptidase, EC 3.4.11.1, 3.4.13.18, 3.4.11.23, 3.4.11.2, 3.4.13.-
   H2O + Cys-Gly <-> Glycine + L-Cysteine  (cytosol)
   Genes: (bin36.fa_assembly.RAST.CDS.1227 and bin36.fa_assembly.RAST.CDS.1227_mRNA) or (bin36.fa_assembly.RAST.CDS.820_mRNA and bin36.fa_assembly.RAST.CDS.820)
2. Glutathione:hydrogen-peroxide oxidoreductase, EC 1.11.1.9
   H2O2 + 2 GSH -> 2 H2O + Oxidized glutathione  (cytosol)
   Genes: bin36.fa_assembly.RAST.CDS.277

D-Alanine metabolism
1. alanine racemase, EC 5.1.1.1
   L-Alanine <-> D-Alanine  (cytosol)
   Genes: (bin36.fa_assembly.RAST.CDS.775 and bin36.fa_assembly.RAST.CDS.775_mRNA) or (bin36.fa_assembly.RAST.CDS.946_mRNA and bin36.fa_assembly.RAST.CDS.946 and bin36.fa_assembly.RAST.CDS.842 and bin36.fa_assembly.RAST.CDS.842_mRNA)
2. D-AlanineD-Alanine ligase (ADP-forming), EC 6.3.2.4
   ATP + 2 D-Alanine -> ADP + Phosphate + H+ + Ala-Ala  (cytosol)
   Genes: bin36.fa_assembly.RAST.CDS.414 and bin36.fa_assembly.RAST.CDS.414_mRNA

Thiamine metabolism
1. ATP:thiamine diphosphotransferase, EC 2.7.6.2
   ATP + Thiamin -> AMP + TPP + H+  (cytosol)
   Genes: bin36.fa_assembly.RAST.CDS.627 and bin36.fa_assembly.RAST.CDS.627_mRNA
2. 1-Deoxy-D-xylulose-5-phosphate pyruvate-lyase (carboxylating), EC 2.2.1.7
   Pyruvate + H+ + Glyceraldehyde3-phosphate -> CO2 + 1-deoxy-D-xylulose5-phosphate  (cytosol)
   Genes: bin36.fa_assembly.RAST.CDS.480_mRNA and bin36.fa_assembly.RAST.CDS.480

aerobic respiration I (cytochrome c)
1. dihydronicotinamide adenine dinucleotide-coenzyme Q reductase, EC 1.6.5.9, 1.6.5.3, 1.6.5.2
   NADH + H+ + Ubiquinone-8 -> NAD + Ubiquinol-8  (cytosol)
   Genes: bin36.fa_assembly.RAST.CDS.725_mRNA and bin36.fa_assembly.RAST.CDS.1764 and bin36.fa_assembly.RAST.CDS.725 and bin36.fa_assembly.RAST.CDS.1039

Vitamin B6 metabolism
1. O-Phospho-4-hydroxy-L-threonine phospho-lyase (adding water), EC 4.2.3.1
   H2O + 4-(Phosphonooxy)-threonine -> Phosphate + 4-Hydroxy-L-threonine  (cytosol)
   Genes: bin36.fa_assembly.RAST.CDS.873 and bin36.fa_assembly.RAST.CDS.873_mRNA
2. Pyridoxal 5-phosphate synthase
   L-Glutamine + Glyceraldehyde3-phosphate + D-Ribulose5-phosphate -> 3 H2O + Phosphate + Pyridoxal phosphate + L-Glutamate + H+  (cytosol)

Synthesis and degradation of ketone bodies
1. succinyl-CoA:acetoacetate CoA-transferase, EC 2.8.3.5
   Succinyl-CoA + Acetoacetate <-> Succinate + Acetoacetyl-CoA  (cytosol)
   Genes: bin36.fa_assembly.RAST.CDS.1101 and bin36.fa_assembly.RAST.CDS.1101_mRNA
2. (S)-3-hydroxy-3-methylglutaryl-CoA acetoacetate-lyase (acetyl-CoA-forming), EC 4.1.3.4
   Acetyl-CoA + Acetoacetate -> HMG-CoA  (cytosol)

acetoin degradation
1. acetyl-CoA:acetoin O-acetyltransferase, EC 2.3.1.190
   NAD + CoA + ACTN <-> NADH + Acetyl-CoA + H+ + Acetaldehyde  (cytosol)
   Genes: bin36.fa_assembly.RAST.CDS.6 and bin36.fa_assembly.RAST.CDS.6_mRNA

ophiobolin F biosynthesis
1. geranylgeranyl-diphosphate:isopentenyl-diphosphate transtransferase, EC 2.5.1.81
   Isopentenyldiphosphate + Geranylgeranyl diphosphate -> PPi + H+ + pendp  (cytosol)
   Genes: bin36.fa_assembly.RAST.CDS.753 and bin36.fa_assembly.RAST.CDS.753_mRNA

Sulfur metabolism
1. adenosine 3',5'-bisphosphate,sulfite:oxidized-thioredoxin oxidoreductase (3'-phosphoadenosine-5'-phosphosulfate -forming), EC 1.8.4.8
   3-phosphoadenylylsulfate + trdrd -> Adenosine 3-5-bisphosphate + H+ + Sulfite + trdox  (cytosol)
   Genes: bin36.fa_assembly.RAST.CDS.613

enterobacterial common antigen biosynthesis
1. UDP-N-acetyl-D-glucosamine:undecaprenyl-phosphate N-acetyl-D-glucosamine phosphotransferase, EC 2.7.8.33
   UDP-N-acetylglucosamine + Undecaprenylphosphate <-> UMP + Undecaprenyl diphospho N-acetyl-glucosamine  (cytosol)
   Genes: bin36.fa_assembly.RAST.CDS.368_mRNA and bin36.fa_assembly.RAST.CDS.368
2. dTDP-4-amino-4,6-dideoxy-D-galactose:2-oxoglutarate aminotransferase, EC 2.6.1.-, 2.6.1.33, 2.6.1.59
   2-Oxoglutarate + dTDP-4-amino-4,6-dideoxy-D-galactose <-> L-Glutamate + dTDP-4-oxo-6-deoxy-D-glucose  (cytosol)
   Genes: bin36.fa_assembly.RAST.CDS.760_mRNA and bin36.fa_assembly.RAST.CDS.760

Quinone Biosynthesis
1. PPTT, EC 2.5.1.-, 2.5.1.33
   Isopentenyldiphosphate + pendp -> PPi + H+ + all-trans-Hexaprenyl diphosphate  (cytosol)
   Genes: bin36.fa_assembly.RAST.CDS.753 and bin36.fa_assembly.RAST.CDS.753_mRNA

Selenocompound metabolism
1. ATP:selenide, water phosphotransferase, EC 2.7.9.3
   H2O + ATP + Selenide -> Phosphate + AMP + 2 H+ + Selenophosphate  (cytosol)
   Genes: bin36.fa_assembly.RAST.CDS.788

long-chain fatty acid activation
1. acyl-coenzyme A ligase, EC 6.2.1.3
   ATP + CoA + ocdca -> PPi + AMP + H+ + strcoa  (cytosol)
   Genes: bin36.fa_assembly.RAST.CDS.254 and bin36.fa_assembly.RAST.CDS.33_mRNA and bin36.fa_assembly.RAST.CDS.33 and bin36.fa_assembly.RAST.CDS.1447 and bin36.fa_assembly.RAST.CDS.1447_mRNA and bin36.fa_assembly.RAST.CDS.254_mRNA
2. acyl-coenzyme A ligase, EC 6.2.1.3
   ATP + CoA + Myristic acid -> PPi + AMP + H+ + Myristoyl-CoA  (cytosol)
   Genes: bin36.fa_assembly.RAST.CDS.254 and bin36.fa_assembly.RAST.CDS.33_mRNA and bin36.fa_assembly.RAST.CDS.33 and bin36.fa_assembly.RAST.CDS.1447 and bin36.fa_assembly.RAST.CDS.1447_mRNA and bin36.fa_assembly.RAST.CDS.254_mRNA

trehalose biosynthesis I
1. UDPglucose:D-glucose-6-phosphate 1-alpha-D-glucosyltransferase, EC 2.4.1.15
   UDP-glucose + D-glucose-6-phosphate <-> UDP + Trehalose 6-phosphate  (cytosol)
   Genes: bin36.fa_assembly.RAST.CDS.1035

beta-Alanine metabolism
1. 3-aminopropanal:NAD+ oxidoreductase, EC 1.2.1.3, 1.2.1.19, 1.2.1.5, 1.2.1.-
   NADH + 2 H+ + beta-Alanine <-> H2O + NAD + 3-Aminopropanal  (cytosol)
   Genes: bin36.fa_assembly.RAST.CDS.1759_mRNA and bin36.fa_assembly.RAST.CDS.1759

9-decynoate biosynthesis
1. acyl-[acyl-carrier-protein] synthetase  (n-C10:0), EC 6.2.1.20
   ATP + Decanoate + ACP -> PPi + AMP + H+ + Decanoyl-ACP  (cytosol)
   Genes: bin36.fa_assembly.RAST.CDS.1678 and bin36.fa_assembly.RAST.CDS.1678_mRNA

Cofactor and Prosthetic Group Metabolism
1. hydrogen peroxide reductase (thioredoxin), EC 1.11.1.-
   H2O2 + trdrd -> 2 H2O + trdox  (cytosol)
   Genes: bin36.fa_assembly.RAST.CDS.1533 and bin36.fa_assembly.RAST.CDS.1534 and bin36.fa_assembly.RAST.CDS.1534_mRNA and bin36.fa_assembly.RAST.CDS.1533_mRNA

sedoheptulose bisphosphate bypass
1. ATP:Sedoheptulose 7-phosphate 1-phosphotransferase, EC 2.7.1.11
   ATP + Sedoheptulose7-phosphate -> ADP + H+ + Sedoheptulose 1,7-bisphosphate  (cytosol)
   Genes: bin36.fa_assembly.RAST.CDS.1302_mRNA and bin36.fa_assembly.RAST.CDS.1302

Nucleotide Salvage Pathway
1. Nucleoside triphosphate pyrophosphorylase (dttp), EC 3.6.1.-
   H2O + TTP -> PPi + 2 H+ + dTMP  (cytosol)
   Genes: bin36.fa_assembly.RAST.CDS.1350_mRNA and bin36.fa_assembly.RAST.CDS.1350
2. ATP aminohydrolase, EC 3.5.4.18
   H2O + ATP + H+ -> NH3 + ITP  (cytosol)

cytidylyl molybdenum cofactor biosynthesis
1. molybdenum cofactor cytidylyltransferase, EC 2.7.7.76
   CTP + Mo-molybdopterin <-> PPi + MCD  (cytosol)
   Genes: bin36.fa_assembly.RAST.CDS.1146

S-methyl-5'-thioadenosine degradation III
1. S-methyl-5'-thioadenosine amidohydrolase, EC 3.5.4.31
   H2O + H+ + 5-Methylthioadenosine <-> NH3 + 5'-Deoxy-5'-methylthioinosine  (cytosol)
   Genes: bin36.fa_assembly.RAST.CDS.108

superpathway of branched chain amino acid biosynthesis
1. (R)-2,3-Dihydroxy-3-methylbutanoate:NADP+ oxidoreductase (isomerizing), EC 1.1.1.86
   NADP + (2R)-2,3-dihydroxy-3-methylbutanoate <-> NADPH + H+ + (2S)-2-hydroxy-2-methyl-3-oxobutanoate  (cytosol)
   Genes: bin36.fa_assembly.RAST.CDS.1187_mRNA and bin36.fa_assembly.RAST.CDS.1187

bis(tungstenpterin) cofactor biosynthesis
1. tungstate transport via ABC system (periplasm), EC 7.3.2.g
   H2O [cytosol] + ATP [cytosol] + tungstate [extracellular space] -> ADP [cytosol] + Phosphate [cytosol] + H+ [cytosol] + tungstate [cytosol]
   Genes: bin36.fa_assembly.RAST.CDS.1692_mRNA and bin36.fa_assembly.RAST.CDS.1693 and bin36.fa_assembly.RAST.CDS.1693_mRNA and bin36.fa_assembly.RAST.CDS.1692

ATP biosynthesis
1. F(1)-ATPase, EC 3.6.3.14, 7.1.2.2
   ADP [cytosol] + Phosphate [cytosol] + 4 H+ [extracellular space] <-> H2O [cytosol] + ATP [cytosol] + 3 H+ [cytosol]
   Genes: bin36.fa_assembly.RAST.CDS.371_mRNA and bin36.fa_assembly.RAST.CDS.1221 and bin36.fa_assembly.RAST.CDS.1223_mRNA and bin36.fa_assembly.RAST.CDS.1222 and bin36.fa_assembly.RAST.CDS.372 and bin36.fa_assembly.RAST.CDS.1221_mRNA and bin36.fa_assembly.RAST.CDS.372_mRNA and bin36.fa_assembly.RAST.CDS.375_mRNA and bin36.fa_assembly.RAST.CDS.1222_mRNA and bin36.fa_assembly.RAST.CDS.375 and bin36.fa_assembly.RAST.CDS.1223 and bin36.fa_assembly.RAST.CDS.371

biotin biosynthesis II
1. L-lysine:8-amino-7-oxononanoate aminotransferase, EC 2.6.1.105
   L-Lysine + 8-Amino-7-oxononanoate <-> 7-8-Diaminononanoate + Allysine  (cytosol)
   Genes: bin36.fa_assembly.RAST.CDS.1645 and bin36.fa_assembly.RAST.CDS.1645_mRNA

methylerythritol phosphate pathway I
1. [c0], EC 1.17.7.3
   H2O + 1-Hydroxy-2-methyl-2-butenyl 4-diphosphate + Oxidized-flavodoxins <-> 2 H+ + 2-C-methyl-D-erythritol2-4-cyclodiphosphate + Reduced-flavodoxins  (cytosol)
   Genes: bin36.fa_assembly.RAST.CDS.810 and bin36.fa_assembly.RAST.CDS.810_mRNA

Entner-Doudoroff pathway III (semi-phosphorylative)
1. RXN-3443, EC 1.2.1.3
   H2O + NAD + Glyceraldehyde3-phosphate -> NADH + 2 H+ + 3-Phosphoglycerate  (cytosol)
   Genes: bin36.fa_assembly.RAST.CDS.1759_mRNA and bin36.fa_assembly.RAST.CDS.1759

thioredoxin pathway
1. NADPH-thioredoxin reductase, EC 1.8.1.9
   NADP + Red-Thioredoxin <-> NADPH + H+ + Ox-Thioredoxin  (cytosol)
   Genes: bin36.fa_assembly.RAST.CDS.258 and bin36.fa_assembly.RAST.CDS.258_mRNA and bin36.fa_assembly.RAST.CDS.612_mRNA and bin36.fa_assembly.RAST.CDS.612

thiazole biosynthesis I (facultative anaerobic bacteria)
1. [c0]
   C15812 + Adenylated-ThiS-Proteins + 2 Reducedferredoxin -> AMP + Sulfur-Carrier-Proteins-ThiI + C-terminal Gly-NH-CH(2)-C(O)SH residue + 2 Oxidizedferredoxin  (cytosol)
   Genes: bin36.fa_assembly.RAST.CDS.1659_mRNA and bin36.fa_assembly.RAST.CDS.1659

glycogen degradation I
1. maltodextrin phosphorylase, EC 2.4.1.1
   Phosphate + Maltotetraose <-> Glucose-1-phosphate + Amylotriose  (cytosol)
   Genes: bin36.fa_assembly.RAST.CDS.618 and bin36.fa_assembly.RAST.CDS.618_mRNA

thiazole component of thiamine diphosphate biosynthesis I
1. cysteine:[ThiI sulfur-carrier protein]-L-cysteine sulfurtransferase desulfurase
   L-Cysteine + Sulfur-Carrier-Proteins-ThiI -> L-Alanine + C15812  (cytosol)
   Genes: bin36.fa_assembly.RAST.CDS.879 and bin36.fa_assembly.RAST.CDS.255_mRNA and bin36.fa_assembly.RAST.CDS.255 and bin36.fa_assembly.RAST.CDS.1660 and bin36.fa_assembly.RAST.CDS.290 and bin36.fa_assembly.RAST.CDS.290_mRNA and bin36.fa_assembly.RAST.CDS.1660_mRNA and bin36.fa_assembly.RAST.CDS.879_mRNA

Transport, Nuclear
1. H2Ot5
   H2O [extracellular space] <-> H2O [cytosol]

Transport, Mitochondrial
1. O2 transport via diffusion
   O2 [extracellular space] -> O2 [cytosol]
2. ethanol transport via diffusion (extracellular to periplasm)
   Ethanol [cytosol] <-> Ethanol [extracellular space]

aminopropanol phosphate biosynthesis II
1. L-2-amino-3-oxobutanoate decarboxylation (spontaneous)
   H+ + L-2-Amino-acetoacetate -> CO2 + Aminoacetone  (cytosol)

L-lysine degradation VII
1. RXN-8243
   H2O2 + 2-Oxo-6-aminocaproate -> H2O + CO2 + 5-Aminopentanoate  (cytosol)

Transport, Outer Membrane Porin
1. thiosulfate transport via diffusion (extracellular to periplasm)
   H2S2O3 [cytosol] <-> H2S2O3 [extracellular space]

superpathway of (Kdo)2-lipid A biosynthesis
1. D-arabinose-5-phosphate aldose-ketose-isomerase, EC 5.3.1.13
   D-Ribulose5-phosphate -> D-Arabinose5-phosphate  (cytosol)

Threonine and Lysine Metabolism
1. diaminopimelate dehydrogenase
   NADPH + NH3 + 2 H+ + tetrahydrodipicolinate -> NADP + meso-2,6-Diaminopimelate  (cytosol)

Fatty Acid Metabolism
1. Fatty acid oxidation (n-C16:1)
   7 NADH + PPi + AMP + 8 Acetyl-CoA + 2 H+ + 6 FADH2 -> 7 H2O + ATP + 7 NAD + 8 CoA + 6 FAD + hexadecenoate  (cytosol)
2. fatty acid synthase (n-C18:0)
   2 NADPH + 3 H+ + Malonyl-CoA + Palmitate -> H2O + 2 NADP + CoA + CO2 + ocdca  (cytosol)